Monoterpenoid biosynthesis in Prevotella jejuni
Subsystem of 1177574.116 (emmamglass/ProbioticsAndWomensHealth), a genome-scale metabolic model of Prevotella jejuni. It holds 3 reactions and 1 gene.
The model file names no subsystems; reactions are grouped by the subsystem or pathway that their identifiers have in BiGG, VMH, KEGG or MetaCyc, so a group may be only a fragment of its pathway.

reaction | equation | compartment | EC | gene rule | PMID
(-)-Limonene,NADPH:oxygen oxidoreductase (6-hydroxylating) | Limonene + NADPH + O2 + H+ -> (-)-trans-Carveol + H2O + NADP | cytosol | 1.14.13.48 | ag:AAC25032 | -
Carveol Dehydrogenase | NADP + (-)-trans-Carveol <-> Carvol + NADPH + H+ | cytosol | 1.1.1.243 | ag:AAC25032 | -
(-)-Limonene,NADPH:oxygen oxidoreductase (7-hydroxylating) | NADPH + O2 + H+ + Limonene -> Perillyl alcohol + H2O + NADP | cytosol | 1.14.13.49 | ag:AAC25032 | -